# Cardiolipin Biosynthesis CL(16:1(9Z)/22:5(4Z,7Z,10Z,13Z,16Z)/20:5(5Z,8Z,11Z,14Z,17Z)/16:0) (SMP0211472)

Organism: Homo sapiens
Category: Metabolite Pathway / Metabolic

## Reactions among these elements
1. Dihydroxyacetone phosphate + NADH => Glycerol 3-phosphate + NAD; catalyst: Glycerol-3-phosphate dehydrogenase [NAD(+)], cytoplasmic (GPD1)
2. LysoPA(16:1(9Z)/0:0) + Osbondoyl-CoA => PA(16:1(9Z)/22:5(4Z,7Z,10Z,13Z,16Z)) + Coenzyme A; catalyst: 1-Acyl-sn-glycerol-3-phosphate acyltransferase epsilon (AGPAT5)
3. Cytidine triphosphate + PA(16:1(9Z)/22:5(4Z,7Z,10Z,13Z,16Z)) => Pyrophosphate + CDP-DG(16:1(9Z)/22:5(4Z,7Z,10Z,13Z,16Z)); catalyst: Phosphatidate cytidylyltransferase 2 (CDS2)
4. CDP-DG(16:1(9Z)/22:5(4Z,7Z,10Z,13Z,16Z)) + Glycerol 3-phosphate => PGP(16:1(9Z)/22:5(4Z,7Z,10Z,13Z,16Z)) + Cytidine monophosphate; catalyst: CDP-diacylglycerol--glycerol-3-phosphate 3-phosphatidyltransferase, mitochondrial (PGS1)

## Proteins
Glycerol-3-phosphate dehydrogenase [NAD(+)], cytoplasmic (GPD1, P21695); 1-Acyl-sn-glycerol-3-phosphate acyltransferase epsilon (AGPAT5, Q9NUQ2); Phosphatidate cytidylyltransferase 2 (CDS2, O95674); CDP-diacylglycerol--glycerol-3-phosphate 3-phosphatidyltransferase, mitochondrial (PGS1, Q32NB8); Phosphatidylglycerophosphatase and protein-tyrosine phosphatase 1 (PTPMT1, Q8WUK0); Cardiolipin synthase (CRLS1, Q9UJA2); Glycerol-3-phosphate acyltransferase

## Genes in the diagram
GPAM

## Metabolites
CDP-DG(16:1(9Z)/22:5(4Z,7Z,10Z,13Z,16Z)); Coenzyme A; Cytidine monophosphate; Cytidine triphosphate; Dihydroxyacetone phosphate; Glycerol 3-phosphate; Hydrogen Ion; LysoPA(16:1(9Z)/0:0); NAD; NADH; Osbondoyl-CoA; PA(16:1(9Z)/22:5(4Z,7Z,10Z,13Z,16Z)); PG(16:0/16:0); PGP(16:1(9Z)/22:5(4Z,7Z,10Z,13Z,16Z)); Phosphate; Pyrophosphate; Water

## Summary
Cardiolipin (CL) is an important component of the inner mitochondrial membrane where it constitutes about 20% of the total lipid composition. It is essential for the optimal function of numerous enzymes that are involved in mitochondrial energy metabolism (Wikipedia). Cardiolipin biosynthesis occurs mainly in the mitochondria, but there also exists an alternative synthesis route for CDP-diacylglycerol that takes place in the endoplasmic reticulum. This second route may supplement this pathway. All membrane-localized enzymes are coloured dark green in the image. First, dihydroxyacetone phosphate (or glycerone phosphate) from glycolysis is used by the cytosolic enzyme glycerol-3-phosphate dehydrogenase [NAD(+)] to synthesize sn-glycerol 3-phosphate. Second, the mitochondrial outer membrane enzyme glycerol-3-phosphate acyltransferase esterifies an acyl-group to the sn-1 position of sn-glycerol 3-phosphate to form 1-acyl-sn-glycerol 3-phosphate (lysophosphatidic acid or LPA). Third, the enzyme 1-acyl-sn-glycerol-3-phosphate acyltransferase converts LPA into phosphatidic acid (PA or 1,2-diacyl-sn-glycerol 3-phosphate) by esterifying an acyl-group to the sn-2 position of the glycerol backbone. PA is then transferred to the inner mitochondrial membrane to continue cardiolipin synthesis. Fourth, magnesium-dependent phosphatidate cytidylyltransferase catalyzes the conversion of PA into CDP-diacylglycerol. Fifth, CDP-diacylglycerol--glycerol-3-phosphate 3-phosphatidyltransferase synthesizes phosphatidylglycerophosphate (PGP). Sixth, phosphatidylglycerophosphatase and protein-tyrosine phosphatase dephosphorylates PGP to form phosphatidylglycerol (PG). Last, cardiolipin synthase catalyzes the synthesis of cardiolipin by transferring a phosphatidyl group from a second CDP-diacylglycerol to PG. It requires a divalent metal cation cofactor.

## References
PMID 16678169, PMID 21173190, PMID 22409430, PMID 16460752, PMID 24549054, PMID 7772607, PMID 14702039, PMID 17974005